L-threonine degradation III (to methylglyoxal) in an organism or community that the file does not name
Subsystem of L_lactis_NZ9000 (DriesClose/Validation-PaRMMoSaHN), a genome-scale metabolic model of an organism or community that the file does not name. It holds 5 reactions and 2 genes.

1. L-Threonine:NAD+ oxidoreductase, EC 1.1.1.103
   NAD + L-Threonine -> H+ + NADH + L-2-Amino-acetoacetate  (cytosol)
   Genes: KDHFCO_12640

2. Tyramine:oxygen oxidoreductase(deaminating)(flavin-containing), EC 1.4.3.4, 1.4.3.9
   H2O + O2 + Tyramine -> NH3 + H2O2 + 4-Hydroxyphenylacetaldehyde  (cytosol)
   Genes: KDHFCO_01795

3. Aminoacetone:oxygen oxidoreductase(deaminating)(flavin-containing), EC 1.4.3.4, 1.4.3.9
   H2O + O2 + Aminoacetone -> NH3 + H2O2 + 2-Oxopropanal  (cytosol)
   Genes: KDHFCO_01795

4. Phenethylamine:oxygen oxidoreductase (deaminating), EC 1.4.3.4, 1.4.3.9
   H2O + O2 + Phenethylamine -> NH3 + H2O2 + alpha-Tolualdehyde  (cytosol)
   Genes: KDHFCO_01795

5. 4-(2-Aminoethyl)-1,2-benzenediol:oxygen oxidoreductase(deaminating)(flavin-containing), EC 1.4.3.4, 1.4.3.9
   H2O + O2 + Dopamine -> NH3 + H2O2 + Protocatechuatealdehyde  (cytosol)
   Genes: KDHFCO_01795